Rubrobacter_xylanophilus_DSM_9941_SEED_model (yw595/SEED), a genome-scale metabolic model of Rubrobacter xylanophilus DSM 9941: subsystems with one or two reactions

1. L-Threonine acetaldehyde-lyase, EC 4.1.2.5
   L-Threonine <-> Glycine + Acetaldehyde  (cytosol)
   Genes: peg.724
Subsystem: Threonine degradation

1. ATP:D-xylulose 5-phosphotransferase, EC 2.7.1.17
   ATP + D-Lyxulose <-> ADP + D-Xylulose5-phosphate  (cytosol)
   Genes: (peg.2538) or (peg.2659) or (peg.374) or (peg.759)
Subsystem: Ribitol, Xylitol, Arabitol, Mannitol and Sorbitol utilization

1. UDP-N-acetyl-D-glucosamine 2-epimerase, EC 5.1.3.14
   H2O + UDP-N-acetylglucosamine <-> UDP + N-Acetyl-D-mannosamine  (cytosol)
   Genes: peg.2289
Subsystem: CMP-N-acetylneuraminate Biosynthesis

1. Undecaprenyl-diphosphate phosphohydrolase, EC 3.6.1.27
   H2O + Bactoprenyl diphosphate -> Phosphate + H+ + Undecaprenylphosphate  (cytosol)
   Genes: peg.1139
Subsystem: Teichoic and lipoteichoic acids biosynthesis

1. Hexosaminidase, EC 3.2.1.52
   H2O + Chitobiose <-> 2 N-Acetyl-D-glucosamine  (cytosol)
   Genes: peg.565
2. N-Acetyl-D-glucosamine-6-phosphate amidohydrolase, EC 3.5.1.25
   H2O + N-Acetyl-D-glucosamine 6-phosphate <-> Acetate + D-Glucosamine phosphate  (cytosol)
   Genes: peg.592
Subsystem: Chitin and N-acetylglucosamine utilization

1. L-Valine:2-oxoglutarate aminotransferase, EC 2.6.1.6
   2-Oxoglutarate + L-Valine <-> L-Glutamate + 3-Methyl-2-oxobutanoate  (cytosol)
   Genes: peg.2736
2. L-Alanine racemase, EC 5.1.1.1
   L-Alanine <-> D-Alanine  (cytosol)
   Genes: peg.731
Subsystem: Alanine biosynthesis

1. 5,6-Dihydrouracil amidohydrolase, EC 3.5.2.2
   H2O + Hydrouracil -> H+ + 3-Ureidopropanoate  (cytosol)
   Genes: peg.2397
2. 5,6-Dihydrothymine amidohydrolase, EC 3.5.2.2
   H2O + Dihydrothymine <-> H+ + 3-Ureidoisobutyrate  (cytosol)
   Genes: peg.2397
Subsystem: Pyrimidine utilization

1. Phosphoenolpyruvate:glycerone phosphotransferase, EC 2.7.1.121
   Phosphoenolpyruvate + Glycerone <-> Pyruvate + Glycerone-phosphate  (cytosol)
   Genes: (peg.976 and peg.1584 and peg.1583) or (peg.979 and peg.980 and peg.1584 and peg.1583)
Subsystem: Dihydroxyacetone kinases

1. GDPmannose 4,6-hydro-lyase, EC 4.2.1.47
   GDP-mannose -> H2O + GDP-4-dehydro-D-rhamnose  (cytosol)
   Genes: peg.513
Subsystem: Colanic acid biosynthesis

1. D-gluconate hydro-lyase, EC 4.2.1.39
   GLCN -> H2O + 2-keto-3-deoxygluconate  (cytosol)
   Genes: peg.500
2. 6-Phospho-D-glucono-1,5-lactone lactonohydrolase, EC 3.1.1.31
   H2O + 6-phospho-D-glucono-1-5-lactone <-> H+ + 6-Phospho-D-gluconate  (cytosol)
   Genes: peg.50
Subsystem: Entner-Doudoroff Pathway

1. UDP-N-acetylmuramoyl-L-alanyl-D-glutamate:meso-2,6-, EC 6.3.2.13
   ATP + meso-2,6-Diaminopimelate + UDP-N-acetylmuramoyl-L-alanyl-D-glutamate -> ADP + Phosphate + H+ + UDP-N-acetylmuramoyl-L-alanyl-D-gamma-glutamyl-meso-2-6-diaminopimelate  (cytosol)
   Genes: peg.2016
Subsystem: Methicillin resistance in Staphylococci

1. ATP:D-ribose 5-phosphotransferase, EC 2.7.1.15
   ATP + D-Ribose <-> ADP + ribose-5-phosphate  (cytosol)
   Genes: peg.869
2. D-Ribose-5-phosphate ketol-isomerase, EC 5.3.1.6
   ribose-5-phosphate <-> D-Ribulose5-phosphate  (cytosol)
   Genes: peg.665
Subsystem: D-ribose utilization

1. D-Xylose ketol-isomerase, EC 5.3.1.5
   Xylose <-> D-Lyxulose  (cytosol)
   Genes: peg.373
Subsystem: Xylose utilization

1. Dimethylallyl-diphosphate:isopentenyl-diphosphate, EC 2.5.1.10
   Isopentenyldiphosphate + DMAPP -> PPi + Geranyldiphosphate  (cytosol)
   Genes: (peg.1340) or (peg.1737) or (peg.2403)
2. Geranyl-diphosphate:isopentenyl-diphosphate geranyltrans-transferase, EC 2.5.1.10
   Isopentenyldiphosphate + Geranyldiphosphate -> PPi + Farnesyldiphosphate  (cytosol)
   Genes: (peg.1340) or (peg.1737) or (peg.2403)
Subsystem: Carotenoids

1. Chorismate hydroxymutase, EC 5.4.4.2
   Chorismate <-> Isochorismate  (cytosol)
   Genes: peg.2537
Subsystem: Siderophore enterobactin biosynthesis and ferric enterbactin transport

1. UDPglucose:D-glucose-6-phosphate 1-alpha-D-glucosyltransferase, EC 2.4.1.15
   UDP-glucose + D-glucose-6-phosphate <-> UDP + Trehalose 6-phosphate  (cytosol)
   Genes: peg.2609
2. Trehalose-6-phosphate phosphohydrolase, EC 3.1.3.12
   H2O + Trehalose 6-phosphate -> Phosphate + H+ + TRHL  (cytosol)
   Genes: peg.2608
Subsystem: Trehalose Biosynthesis

1. ATP:D-tagatose-6-phosphate 1-phosphotransferase, EC 2.7.1.144
   ATP + D-Tagatose 6-phosphate <-> ADP + D-Tagatose 1,6-biphosphate  (cytosol)
   Genes: (peg.1837) or (peg.2007)
Subsystem: D-Tagatose and Galactitol Utilization

1. dUTP nucleotidohydrolase, EC 3.6.1.23
   H2O + dUTP -> PPi + dUMP  (cytosol)
   Genes: peg.2285
Subsystem: Nudix proteins (nucleoside triphosphate hydrolases)

1. L-Proline:NAD+ 5-oxidoreductase, EC 1.5.1.2
   NAD + L-Proline <-> NADH + H+ + 1-Pyrroline-5-carboxylate  (cytosol)
   Genes: peg.1366
2. L-Proline:NADP+ 5-oxidoreductase, EC 1.5.1.2
   NADP + L-Proline <-> NADPH + H+ + 1-Pyrroline-5-carboxylate  (cytosol)
   Genes: peg.1366
Subsystem: Proline Synthesis

1. ATP:D-fructose-1-phosphate 6-phosphotransferase, EC 2.7.1.56
   ATP + D-fructose-1-phosphate <-> ADP + D-fructose-1,6-bisphosphate  (cytosol)
   Genes: peg.2007
Subsystem: Fructose utilization

1. 3-Phospho-D-glycerate:NAD+ 2-oxidoreductase, EC 1.1.1.95
   NAD + 3-Phosphoglycerate <-> NADH + H+ + 3-Phosphonooxypyruvate  (cytosol)
   Genes: (peg.2413) or (peg.763)
Subsystem: Serine Biosynthesis

1. UDPglucose 4-epimerase, EC 5.1.3.2
   UDP-glucose <-> UDP-galactose  (cytosol)
   Genes: (peg.2722) or (peg.52) or (peg.860)
Subsystem: N-linked Glycosylation in Bacteria

1. Acetate:CoA ligase (AMP-forming), EC 6.2.1.1
   ATP + CoA + Acetate + H+ <-> PPi + AMP + Acetyl-CoA  (cytosol)
   Genes: (peg.1555) or (peg.1561) or (peg.2200) or (peg.783)
Subsystem: Protein Acetylation and Deacetylation in Bacteria

1. alpha-D-Glucoside glucohydrolase, EC 3.2.1.20
   H2O + Maltose <-> 2 D-Glucose  (cytosol)
   Genes: peg.1852
2. beta-D-Glucose 1-phosphate 1,6-phosphomutase, EC 5.4.2.6
   beta-D-Glucose 1-phosphate <-> beta-D-Glucose 6-phosphate  (cytosol)
   Genes: peg.1854
Subsystem: Maltose and Maltodextrin Utilization

1. Protocatechuate:oxygen 3,4-oxidoreductase (decyclizing), EC 1.13.11.3
   O2 + Protocatechuate -> 2 H+ + 3-Carboxy-cis,cis-muconate  (cytosol)
   Genes: peg.1446 and peg.1447
2. 2-Carboxy-2,5-dihydro-5-oxofuran-2-acetate lyase (decyclizing), EC 5.5.1.2
   4-Carboxymuconolactone <-> H+ + 3-Carboxy-cis,cis-muconate  (cytosol)
   Genes: peg.1445
Subsystem: Protocatechuate branch of beta-ketoadipate pathway

1. myo-Inositol 1-phosphate phosphahydrolase, EC 3.1.3.25
   H2O + Inositol 1-phosphate -> Phosphate + H+ + L-Inositol  (cytosol)
   Genes: (peg.1421) or (peg.2018)
2. 1L-myo-Inositol-1-phosphate lyase (isomerizing), EC 5.5.1.4
   Inositol 1-phosphate <-> D-glucose-6-phosphate  (cytosol)
   Genes: (peg.1111) or (peg.621)
Subsystem: Di-Inositol-Phosphate biosynthesis

1. rxn04160, EC 1.18.-.-
   ATP + Protochlorophyllide <-> ADP + Phosphate + Chlorophyllide  (cytosol)
   Genes: peg.541 and peg.542
Subsystem: Chlorophyll Biosynthesis

1. (R)-S-Lactoylglutathione methylglyoxal-lyase (isomerizing), EC 4.4.1.5
   (R)-S-Lactoylglutathione <-> GSH + 2-Oxopropanal  (cytosol)
   Genes: (peg.1947) or (peg.887)
Subsystem: Methylglyoxal Metabolism

1. Prephenate hydro-lyase (decarboxylating), EC 4.2.1.91
   H+ + Prephenate -> H2O + CO2 + Phenylpyruvate  (cytosol)
   Genes: peg.1140
Subsystem: Phenylalanine synthesis

1. ATP:(R)-glycerate 3-phosphotransferase, EC 2.7.1.31
   ATP + Glycerate <-> ADP + 3-Phosphoglycerate  (cytosol)
   Genes: peg.2494
2. (R)-Glycerate:NAD+ oxidoreductase, EC 1.1.1.60
   NAD + Glycerate <-> NADH + H+ + Tartronate semialdehyde  (cytosol)
   Genes: (peg.1564) or (peg.2492)
Subsystem: D-galactarate, D-glucarate and D-glycerate catabolism

1. ATP:D-Gluconate 6-phosphotransferase, EC 2.7.1.12
   ATP + GLCN <-> ADP + 6-Phospho-D-gluconate  (cytosol)
   Genes: peg.1530
Subsystem: D-gluconate and ketogluconates metabolism

1. 5-Formyltetrahydrofolate cyclo-ligase (ADP-forming), EC 6.3.3.2
   ATP + 5-Formyltetrahydrofolate -> ADP + Phosphate + 5-10-Methenyltetrahydrofolate  (cytosol)
   Genes: peg.1211
Subsystem: One-carbon metabolism by tetrahydropterines

1. 5,10-Methylenetetrahydromethanopterin:coenzyme-F420 oxidoreductase, EC 1.5.99.11
   Reduced coenzyme F420 + 5,10-Methylenetetrahydromethanopterin <-> Coenzyme F420 + 5-Methyl-H4MPT  (cytosol)
   Genes: peg.205
Subsystem: Methanogenesis

1. D-Altronate hydro-lyase, EC 4.2.1.7
   D-Altronate -> H2O + 2-keto-3-deoxygluconate  (cytosol)
   Genes: peg.2255
2. ATP:2-dehydro-3-deoxy-D-gluconate 6-phosphotransferase, EC 2.7.1.178, 2.7.1.45
   ATP + 2-keto-3-deoxygluconate <-> ADP + 2-Keto-3-deoxy-6-phosphogluconate  (cytosol)
   Genes: peg.74
Subsystem: D-Galacturonate Utilization

1. Glycerol:NAD+ oxidoreductase, EC 1.1.1.2
   NAD + Glycerol <-> NADH + H+ + D-Glyceraldehyde  (cytosol)
   Genes: (peg.2089) or (peg.53)
2. D-Glyceraldehyde:NAD+ oxidoreductase, EC 1.2.1.3
   H2O + NAD + D-Glyceraldehyde <-> NADH + 2 H+ + Glycerate  (cytosol)
   Genes: peg.687
Subsystem: Glycerolipid and Glycerophospholipid Metabolism in Bacteria

1. Choline sulfate sulfohydrolase, EC 3.1.6.6
   H2O + Choline sulfate -> Sulfate + H+ + Choline  (cytosol)
   Genes: (peg.1866) or (peg.2719)
Subsystem: Choline and Betaine Uptake and Betaine Biosynthesis

1. ATP:D-fructose 6-phosphotransferase, EC 2.7.1.1
   ATP + D-Fructose <-> ADP + D-fructose-6-phosphate  (cytosol)
   Genes: peg.2258
Subsystem: Sucrose utilization

1. ATP:D-fructose-6-phosphate 1-phosphotransferase, EC 2.7.1.11
   ATP + D-fructose-6-phosphate <-> ADP + D-fructose-1,6-bisphosphate  (cytosol)
   Genes: peg.1837
Subsystem: Hexitol degradation

1. Sedoheptulose 1,7-bisphosphate D-glyceraldehyde-3-phosphate-lyase, EC 4.1.2.13
   Sedoheptulose 1,7-bisphosphate <-> Glycerone-phosphate + D-Erythrose4-phosphate  (cytosol)
   Genes: peg.2210
Subsystem: Calvin-Benson cycle

1. acetyl-CoA:phosphate acetyltransferase, EC 2.3.1.8
   Phosphate + H+ + Propionyl-CoA <-> CoA + Propionyl phosphate  (cytosol)
   Genes: peg.1179
Subsystem: Propanediol utilization

1. Formate:NAD+ oxidoreductase, EC 1.2.1.2
   NAD + Formate -> NADH + CO2  (cytosol)
   Genes: (peg.135 and peg.136) or (peg.1473) or (peg.2379 and peg.2817)
Subsystem: Formate dehydrogenase

1. rxn05938, EC 1.2.7.1
   CO2 + Acetyl-CoA + H+ + Reducedferredoxin <-> CoA + Pyruvate + Oxidizedferredoxin  (cytosol)
   Genes: peg.840 and peg.841 and peg.842
Subsystem: Pyruvate:ferredoxin oxidoreductase

1. UDPglucose:NAD+ oxidoreductase, EC 1.1.1.22
   H2O + 2 NAD + UDP-glucose <-> 2 NADH + 3 H+ + UDPglucuronate  (cytosol)
   Genes: peg.2724
Subsystem: Lipid A-Ara4N pathway ( Polymyxin resistance )

1. (S)-Lactate:ferricytochrome-c 2-oxidoreductase, EC 1.1.2.3
   2 Cytochrome c3+ + L-Lactate <-> Pyruvate + 2 H+ + 2 Cytochrome c2+  (cytosol)
   Genes: (peg.2756) or (peg.966)
Subsystem: Respiratory dehydrogenases 1

1. Uracil hydro-lyase (adding D-ribose 5-phosphate), EC 4.2.1.70
   Uracil + ribose-5-phosphate <-> H2O + Pseudouridine 5'-phosphate  (cytosol)
   Genes: (peg.1301 and peg.1874) or (peg.1364)
Subsystem: tRNA processing

1. Ethanol:NAD+ oxidoreductase, EC 1.1.1.1
   NAD + Ethanol <-> NADH + H+ + Acetaldehyde  (cytosol)
   Genes: (peg.2089) or (peg.53)
Subsystem: Fermentations: Mixed acid

1. 4a-hydroxytetrahydrobiopterin hydro-lyase, EC 4.2.1.96
   4a-Hydroxytetrahydrobiopterin <-> H2O + Dihydrobiopterin  (cytosol)
   Genes: peg.1799
Subsystem: Pterin biosynthesis

1. L-Glutamate:tRNA(Glu) ligase (AMP-forming), EC 6.1.1.24
   ATP + L-Glutamate + H+ + tRNA-Glu -> PPi + AMP + L-Glutamyl-tRNA-Glu  (cytosol)
   Genes: peg.2496
Subsystem: Glu-tRNA(Gln) transamidation

1. Chorismate pyruvatemutase, EC 5.4.99.5
   Chorismate -> Prephenate  (cytosol)
   Genes: peg.1140
Subsystem: Chorismate Synthesis

1. (R)-2-Methyl-3-oxopropanoyl-CoA CoA-carbonylmutase, EC 5.4.99.2
   L-methylmalonyl-CoA <-> Succinyl-CoA  (cytosol)
   Genes: (peg.1175) or (peg.2182)
2. (R)-2-Methyl-3-oxopropanoyl-CoA 2-epimerase, EC 5.1.99.1
   L-methylmalonyl-CoA <-> D-methylmalonyl-CoA  (cytosol)
   Genes: peg.1174
Subsystem: Propionyl-CoA to Succinyl-CoA Module

1. Biotin:CoA ligase (AMP-forming), EC 6.2.1.11
   PPi + Biotinyl-5-AMP -> ATP + H+ + BIOT  (cytosol)
   Genes: peg.2273
Subsystem: Biotin biosynthesis

1. Isocitrate glyoxylate-lyase, EC 4.1.3.1
   Isocitrate <-> Succinate + Glyoxalate  (cytosol)
   Genes: peg.1818
Subsystem: Glyoxylate Synthesis